Oxidative phosphorylation in Saccharomyces cerevisiae
Subsystem of Lahtvee2016 - Automatically generated model for S. cerevisiae - osmo400_1 (BioModels MODEL1511100012), a genome-scale metabolic model of Saccharomyces cerevisiae. It holds 15 reactions.

- fumarate + H2O <-> malate in the cytosol. Fumarate hydratase, mitochondrial (EC 4.2.1.2), no gene assigned.
- NAD(+) + malate <-> NADH + oxaloacetate in the cytosol. Malate dehydrogenase, cytoplasmic (EC 1.1.1.37), no gene assigned.
- diphosphate + H2O -> 2 phosphate in the cytosol. Inorganic pyrophosphatase (EC 3.6.1.1), no gene assigned.
- ADP [mitochondria] + phosphate [mitochondria] + 3.3 H(+) [cytosol] -> ATP [mitochondria] + 3.3 H(+) [mitochondria] + H2O [mitochondria]. ATP synthase complex, mitochondrial, no gene assigned.
- NADH [cytosol] + ubiquinone-9 [mitochondria] -> NAD(+) [cytosol] + ubiquinol-9 [mitochondria]. External NADH-ubiquinone oxidoreductase 1, mitochondrial (EC 1.6.5.3), no gene assigned.
- NADH + ubiquinone-9 -> NAD(+) + ubiquinol-9 in the mitochondria. NADH-ubiquinone oxidoreductase, mitochondrial (EC 1.6.5.3), no gene assigned.
- NAD(+) + malate <-> NADH + oxaloacetate in the mitochondria. Malate dehydrogenase, mitochondrial (EC 1.1.1.37), no gene assigned.
- FADH2 + ubiquinone-9 <-> FAD + ubiquinol-9 in the mitochondria. Succinate dehydrogenase [ubiquinone] cytochrome b subunit, mitochondrial (EC 1.3.5.1), no gene assigned.
- ubiquinone-9 [mitochondria] + formate [cytosol] -> CO2 [cytosol] + 2 H(+) [extracellular] + ubiquinol-9 [mitochondria]. Formate dehydrogenase (EC 1.2.2.1), no gene assigned.
- O2 [mitochondria] + 4 H(+) [mitochondria] + 4 ferrocytochrome c [mitochondria] -> 4 H(+) [cytosol] + 2 H2O [mitochondria] + 4 ferricytochrome c [mitochondria]. Cytochrome c oxidase subunit 1 (EC 1.9.3.1), no gene assigned.
- NADPH [cytosol] + 2 ferricytochrome c [mitochondria] -> NADP(+) [cytosol] + 2 ferrocytochrome c [mitochondria]. NADPH--cytochrome P450 reductase (EC 1.6.2.4), no gene assigned.
- 2 H(+) [mitochondria] + 2 ferricytochrome c [mitochondria] + ubiquinol-9 [mitochondria] -> ubiquinone-9 [mitochondria] + 2 H(+) [cytosol] + 2 ferrocytochrome c [mitochondria]. Cytochrome b-c1 complex subunit Rieske, mitochondrial (EC 1.10.2.2), no gene assigned.
- fumarate + H2O <-> malate in the mitochondria. Fumarate hydratase, mitochondrial (EC 4.2.1.2), no gene assigned.
- FADH2 + fumarate -> FAD + succinate in the mitochondria. Fumarate reductase, no gene assigned.
- FAD + succinate <-> FADH2 + fumarate in the mitochondria. Succinate dehydrogenase [ubiquinone] cytochrome b subunit, mitochondrial (EC 1.3.5.1), no gene assigned.